A KEGG organism pathway
Organism: Hydrogenophaga sp. SL48 (Prokaryotes > Bacteria > Betaproteobacteria > Hydrogenophaga)
Derived from the reference map by orthology, which does not show that the pathway is active here.
Only part of this genome's gene assignments is listed here.

[Reactions]
- Sulfate => Adenylyl sulfate. ATP + Sulfate <=> Diphosphate + Adenylyl sulfate (R00529, EC 2.7.7.4). Catalysed by sulfate adenylyltransferase subunit 2: cysD (IM738_07230).

This pathway is Sulfur cycle - Hydrogenophaga sp. SL48.
KEGG pathway hyx01320
Class: Pathway map
